Phenylalanine, tyrosine and tryptophan biosynthesis in Staphylococcus sp. SM9054
Subsystem of 2807624.3 (emmamglass/PATHGENN), a genome-scale metabolic model of Staphylococcus sp. SM9054. It holds 19 reactions and 24 genes.
The model file names no subsystems; reactions are grouped by the subsystem or pathway that their identifiers have in BiGG, VMH, KEGG or MetaCyc, so a group may be only a fragment of its pathway.
Identifiers like mdv:C5Q96_00430 are KEGG genes, often of other species, which seem to stand in for this genome's matching genes.

1. L-arogenate:2-oxoglutarate aminotransferase, EC 2.6.1.57, 2.6.1.78
   Pretyrosine + Oxaloacetate ⇌ L-Aspartate + Prephenate  (cytosol)
   Genes: mdv:C5Q96_00430

2. Prephenate Dehydratase, EC 4.2.1.51, 4.2.1.91
   H+ + Prephenate → H2O + CO2 + Phenylpyruvate  (cytosol)
   Genes: vow:A9237_17550 or sau:SA1731 or klw:DA718_06690

3. Prephenate Dehydrogenase, EC 1.3.1.12
   NAD + Prephenate → NADH + CO2 + p-hydroxyphenylpyruvate  (cytosol)
   Genes: sam:MW1252

4. L-Arogenate hydro-lyase (decarboxylating), EC 4.2.1.51, 4.2.1.91
   H+ + Pretyrosine → H2O + CO2 + L-Phenylalanine  (cytosol)
   Genes: vow:A9237_17550 or sau:SA1731 or klw:DA718_06690

5. ATP:shikimate 3-phosphotransferase, EC 2.7.1.71
   Shikimate + ATP ⇌ 3-phosphoshikimate + ADP + H+  (cytosol)
   Genes: sam:MW1490

6. 3-Phosphoshikimate 1-Carboxyvinyltransferase, EC 2.5.1.19
   Phosphoenolpyruvate + 3-phosphoshikimate → Phosphate + 5-O--1-Carboxyvinyl-3-phosphoshikimate  (cytosol)
   Genes: saun:SAKOR_01406 or een:BBD30_05545

7. Chorismate Synthase, EC 4.2.3.5
   5-O--1-Carboxyvinyl-3-phosphoshikimate → Chorismate + Phosphate  (cytosol)
   Genes: sau:SA1299

8. ANS, EC 4.1.3.27
   L-Glutamine + Chorismate → Anthranilate + Pyruvate + L-Glutamate + H+  (cytosol)
   Genes: sau:SA1200 or sac:SACOL1403

9. ANPRT, EC 2.4.2.18
   Anthranilate + PRPP → N-5-phosphoribosyl-anthranilate + PPi + H+  (cytosol)
   Genes: daa:AKL17_1428 or sau:SA1201

10. Pra Isomerase, EC 5.3.1.24
   N-5-phosphoribosyl-anthranilate ⇌ 1-(2-carboxyphenylamino)-1-deoxyribulose 5-phosphate  (cytosol)
   Genes: sah:SaurJH1_1461

11. 1-(2-Carboxyphenylamino)-1-deoxy-D-ribulose-5-phosphate, EC 4.1.1.48
   1-(2-carboxyphenylamino)-1-deoxyribulose 5-phosphate + H+ → H2O + CO2 + Indoleglycerol phosphate  (cytosol)
   Genes: suf:SARLGA251_12790

12. (1S,2R)-1-C-(Indol-3-Yl)Glycerol 3-Phosphate D-Glyceraldehyde-3-Phosphate-Lyase, EC 4.1.2.8, 4.2.1.20
   Indoleglycerol phosphate ⇌ indol + Glyceraldehyde3-phosphate  (cytosol)
   Genes: sau:SA1204 or sau:SA1205

13. L-Serine hydro-lyase (adding indoleglycerol-phosphate), EC 4.2.1.122, 4.2.1.20
   L-Serine + indol → L-Tryptophan + H2O  (cytosol)
   Genes: sau:SA1204 or sau:SA1205

14. Chorismate Pyruvate-Lyase (Amino-Accepting; Anthranilate-Forming), EC 4.1.3.27
   NH3 + Chorismate → H2O + Pyruvate + H+ + Anthranilate  (cytosol)
   Genes: sau:SA1200 or sac:SACOL1403

15. Chorismate Mutase, EC 5.4.99.5
   Chorismate → Prephenate  (cytosol)
   Genes: sau:SA1469 or sau:SA1558

16. Shikimate 5-Dehydrogenase, EC 1.1.1.25, 1.1.1.282
   NADP + Shikimate ⇌ NADPH + H+ + 3-Dehydroshikimate  (cytosol)
   Genes: puv:PUV_21100 or sam:MW1547 or msu:MS0133

17. 3-DEHYDROQUINATE-DEHYDRATASE-RXN, EC 4.2.1.10
   5-Dehydroquinate ⇌ 3-Dehydroshikimate + H2O  (cytosol)
   Genes: puv:PUV_21100 or sam:MW0782

18. Dahpsyn-Rxn.N, EC 2.5.1.54, 4.1.2.15
   H2O + Phosphoenolpyruvate + D-Erythrose4-phosphate → Phosphate + DAHP  (cytosol)
   Genes: sau:SA1558

19. 3-Dehydroquinate-Synthase-Rxn.D, EC 4.2.3.4
   DAHP → 5-Dehydroquinate + Phosphate  (cytosol)
   Genes: sau:SA1298

Genes: sau:SA1299, mdv:C5Q96_00430, vow:A9237_17550, sau:SA1731, klw:DA718_06690, sam:MW1490, saun:SAKOR_01406, een:BBD30_05545, sau:SA1204, sau:SA1205, sau:SA1298, sau:SA1200, sac:SACOL1403, daa:AKL17_1428, sau:SA1201, suf:SARLGA251_12790, sau:SA1469, sau:SA1558, puv:PUV_21100, sam:MW0782, sam:MW1547, msu:MS0133, sah:SaurJH1_1461, sam:MW1252